Aromatic Compounds Degradation, Phenylacetyl CoA Catabolom in an organism or community that the file does not name
Subsystem of P1_B6 (Mvgnu/glyclact), a genome-scale metabolic model of an organism or community that the file does not name. It holds 3 reactions and 2 genes.
The model file names no subsystems; reactions are grouped by the subsystem or pathway that their identifiers have in BiGG, VMH, KEGG or MetaCyc, so a group may be only a fragment of its pathway.

- H+ + Phenylpyruvate → CO2 + Phenylacetaldehyde in the cytosol. Phenylpyruvate decarboxylase (EC 4.1.1.-, 4.1.1.43), encoded by ODOCAPHA_01549. Rhea 14185, 14186; KEGG R01377; MetaNetX MNXR125761.
- 2 Ferricytochrome c C42H52FeN8O6S2 [cytosol] + Reduced pyrroloquinoline-quinone [periplasm] → 2 Ferrocytochrome c C42H53FeN8O6S2 [cytosol] + Pyrroloquinoline-quinone [periplasm]. Cytochrome c reductase  pqq dependent, no gene assigned.
- H2O + Phenethylamine + Pyrroloquinoline-quinone → Ammonium + Phenylacetaldehyde + Reduced pyrroloquinoline-quinone in the periplasm. Phenethylamine pqq  oxidoreductase  deaminating, encoded by ODOCAPHA_01772.

Genes: ODOCAPHA_01772, ODOCAPHA_01549